One subsystem of AGORA2 Pseudomonas putida S16, a genome-scale metabolic model of Pseudomonas putida S16, version 2.01: 7 reactions and 11 genes.
Reactions are grouped by the subsystem they have in other AGORA2 strains.

1. N-acetylglutamate synthase, EC 2.3.1.1
   Acetyl-CoA + L-glutamate -> N-acetyl-L-glutamate(2-) + Coenzyme A + proton  (cytoplasm)
   Genes: 1042876.5.4422_19_1.peg or 1042876.5.4422_19_1.peg or 1042876.5.5124_1.peg

2. Acetylornithine deacetylase, reversible, EC 3.5.1.14, 3.5.1.16
   N(2)-acetyl-L-ornithine + Water <-> Acetate + Ornithine  (cytoplasm)
   Genes: 1042876.5.208_14.peg or 1042876.5.3583_14.peg or 1042876.5.376.peg or 1042876.5.3903_10.peg or 1042876.5.733_14.peg

3. ornithine carbamoyltransferase, EC 2.1.3.3
   Carbamoyl phosphate + Ornithine <-> L-citrulline + proton + hydrogenphosphate  (cytoplasm)
   Genes: 1042876.5.1036_21.peg or 1042876.5.4250_21.peg

4. Ornithine Decarboxylase, EC 4.1.1.17
   proton + Ornithine -> Carbon dioxide + Putrescine  (cytoplasm)
   Genes: PPS_RS10225

5. Spermidine Synthase, EC 2.5.1.16
   S-Adenosylmethioninamine + Putrescine -> 5-Methylthioadenosine + proton + Spermidine  (cytoplasm)

6. N-acetyl-g-glutamyl-phosphate reductase, EC 1.2.1.38
   2-acetamido-5-oxopentanoate + Nicotinamide adenine dinucleotide phosphate + hydrogenphosphate <-> N-acetyl-L-gamma-glutamyl phosphate(3-) + proton + Nicotinamide adenine dinucleotide phosphate - reduced  (cytoplasm)
   Genes: 1042876.5.5227_5.peg

7. L-Glutamate 5-Semialdehyde Dehydratase (Spontaneous)
   L-Glutamate 5-semialdehyde -> 1-Pyrroline-5-carboxylate + Water + proton  (cytoplasm)

Genes: 1042876.5.4422_19_1.peg, 1042876.5.5124_1.peg, 1042876.5.208_14.peg, 1042876.5.3583_14.peg, 1042876.5.376.peg, 1042876.5.3903_10.peg, 1042876.5.733_14.peg, 1042876.5.5227_5.peg, 1042876.5.1036_21.peg, 1042876.5.4250_21.peg, PPS_RS10225

Subsystem: Urea cycle